Cardiolipin Biosynthesis CL(20:4(5Z,8Z,11Z,14Z)/16:0/20:5(5Z,8Z,11Z,14Z,17Z)/22:5(4Z,7Z,10Z,13Z,16Z)) (SMP0312849)

Organism: Mus musculus
Category: Metabolite Pathway / Metabolic

Description
Cardiolipin (CL) is an important component of the inner mitochondrial membrane where it constitutes about 20% of the total lipid composition. It is essential for the optimal function of numerous enzymes that are involved in mitochondrial energy metabolism (Wikipedia). Cardiolipin biosynthesis occurs mainly in the mitochondria, but there also exists an alternative synthesis route for CDP-diacylglycerol that takes place in the endoplasmic reticulum. This second route may supplement this pathway. All membrane-localized enzymes are coloured dark green in the image. First, dihydroxyacetone phosphate (or glycerone phosphate) from glycolysis is used by the cytosolic enzyme glycerol-3-phosphate dehydrogenase [NAD(+)] to synthesize sn-glycerol 3-phosphate. Second, the mitochondrial outer membrane enzyme glycerol-3-phosphate acyltransferase esterifies an acyl-group to the sn-1 position of sn-glycerol 3-phosphate to form 1-acyl-sn-glycerol 3-phosphate (lysophosphatidic acid or LPA). Third, the enzyme 1-acyl-sn-glycerol-3-phosphate acyltransferase converts LPA into phosphatidic acid (PA or 1,2-diacyl-sn-glycerol 3-phosphate) by esterifying an acyl-group to the sn-2 position of the glycerol backbone. PA is then transferred to the inner mitochondrial membrane to continue cardiolipin synthesis. Fourth, magnesium-dependent phosphatidate cytidylyltransferase catalyzes the conversion of PA into CDP-diacylglycerol. Fifth, CDP-diacylglycerol--glycerol-3-phosphate 3-phosphatidyltransferase synthesizes phosphatidylglycerophosphate (PGP). Sixth, phosphatidylglycerophosphatase and protein-tyrosine phosphatase dephosphorylates PGP to form phosphatidylglycerol (PG). Last, cardiolipin synthase catalyzes the synthesis of cardiolipin by transferring a phosphatidyl group from a second CDP-diacylglycerol to PG. It requires a divalent metal cation cofactor.

Reactions among these elements
1. Cytidine triphosphate + PA(20:4(5Z,8Z,11Z,14Z)/16:0) => Pyrophosphate + CDP-DG(20:4(5Z,8Z,11Z,14Z)/16:0); catalyst: Phosphatidate cytidylyltransferase 2 (Cds2)
2. Dihydroxyacetone phosphate + NADH => Glycerol 3-phosphate + NAD; catalyst: Glycerol-3-phosphate dehydrogenase [NAD(+)], cytoplasmic (Gpd1)
3. CDP-DG(20:4(5Z,8Z,11Z,14Z)/16:0) + Glycerol 3-phosphate => PGP(20:4(5Z,8Z,11Z,14Z)/16:0) + Cytidine monophosphate; catalyst: CDP-diacylglycerol--glycerol-3-phosphate 3-phosphatidyltransferase, mitochondrial (Pgs1)
4. Arachidonyl-CoA + Glycerol 3-phosphate => Coenzyme A + LysoPA(20:4(5Z,8Z,11Z,14Z)/0:0); catalyst: Glycerol-3-phosphate acyltransferase (Gpam)

Proteins
Glycerol-3-phosphate dehydrogenase [NAD(+)], cytoplasmic (Gpd1, P13707); Glycerol-3-phosphate dehydrogenase [NAD(+)], cytoplasmic (Gpd1, Q5DTS5); 1-Acyl-sn-glycerol-3-phosphate acyltransferase epsilon (Agpat5, Q9D1E8); 1-acyl-sn-glycerol-3-phosphate acyltransferase epsilon (Agpat5, Q8CGN6); Phosphatidate cytidylyltransferase 2 (Cds2, Q99L43); Phosphatidate cytidylyltransferase 2 (Cds2, Q6NSU1); CDP-diacylglycerol--glycerol-3-phosphate 3-phosphatidyltransferase, mitochondrial (Pgs1, Q8BHF7); CDP-diacylglycerol--glycerol-3-phosphate 3-phosphatidyltransferase, mitochondrial (Pgs1, Q8R4R7); Phosphatidylglycerophosphatase and protein-tyrosine phosphatase 1 (Ptpmt1, Q66GT5); Phosphatidylglycerophosphatase and protein-tyrosine phosphatase 1 (Ptpmt1, Q9D622); Glycerol-3-phosphate acyltransferase; Cardiolipin synthase

Genes in the diagram
Gpam, Crls1

Metabolites
Arachidonyl-CoA; CDP-DG(20:4(5Z,8Z,11Z,14Z)/16:0); Coenzyme A; Cytidine monophosphate; Cytidine triphosphate; Dihydroxyacetone phosphate; Glycerol 3-phosphate; Hydrogen Ion; LysoPA(20:4(5Z,8Z,11Z,14Z)/0:0); NAD; NADH; PA(20:4(5Z,8Z,11Z,14Z)/16:0); PG(16:0/16:0); PGP(20:4(5Z,8Z,11Z,14Z)/16:0); Phosphate; Pyrophosphate; Water

References
PMID 3027100, PMID 3755721, PMID 3015943, PMID 1721057, PMID 16682971, PMID 16141072